Ubiquinone and other terpenoid-quinone biosynthesis in Granulicella tundricola MP5ACTX9
Subsystem of KBase model GCF_000178975.2, a genome-scale metabolic model of Granulicella tundricola MP5ACTX9. It holds 11 reactions and 5 genes.
The model file names no subsystems; reactions are grouped by the subsystem or pathway that their identifiers have in BiGG, VMH, KEGG or MetaCyc, so a group may be only a fragment of its pathway.

1. L-Tyrosine:2-oxoglutarate aminotransferase (rxn00527_c0), EC 2.6.1.1, 2.6.1.5, 2.6.1.57
   2-Oxoglutarate + L-Tyrosine <-> L-Glutamate + p-hydroxyphenylpyruvate  (cytosol)
   Genes: (ACIX9_RS17610 and ACIX9_RS07605 and ACIX9_RS14145) or ACIX9_RS15280
   KEGG R00734

2. all-trans-octaprenyl-diphosphate:4-hydroxybenzoate 3-octaprenyltransferase (rxn03893_c0), EC 2.5.1.-, 2.5.1.39
   4-Hydroxybenzoate + Farnesylfarnesylgeraniol -> PPi + H+ + 3-Octaprenyl-4-hydroxybenzoate  (cytosol)
   KEGG R05615

3. 3-octaprenyl-4-hydroxybenzoate carboxy-lyase (rxn03393_c0), EC 4.1.1.-
   H+ + 3-Octaprenyl-4-hydroxybenzoate -> CO2 + 2-Octaprenylphenol  (cytosol)
   Genes: ACIX9_RS06790
   KEGG R04986

4. rxn03397_c0, EC 2.1.1.201
   S-Adenosyl-L-methionine + 2-Octaprenyl-6-methoxy-1,4-benzoquinone -> S-Adenosyl-homocysteine + H+ + 2-Octaprenyl-3-methyl-6-methoxy-1,4-benzoquinone  (cytosol)
   KEGG R04990

5. 2-Octaprenyl-3-methyl-6-methoxy-1,4-benzoquinone ,NADPH2:oxygen oxidoreductase (rxn04139_c0), EC 1.14.13.-
   NADPH + O2 + H+ + 2-Octaprenyl-3-methyl-6-methoxy-1,4-benzoquinone -> H2O + NADP + 2-Octaprenyl-3-methyl-5-hydroxy-6-methoxy-1,4-benzoquinone  (cytosol)
   KEGG R06146

6. 3-demethylubiquinone-9 3-o-methyltransferase (rxn11946_c0), EC 2.1.1.64
   S-Adenosyl-L-methionine + 2-Octaprenyl-3-methyl-5-hydroxy-6-methoxy-1,4-benzoquinone -> S-Adenosyl-homocysteine + H+ + Ubiquinone-8  (cytosol)
   KEGG R05614

7. Chorismate hydroxymutase (rxn01258_c0), EC 5.4.4.2, 5.4.99.6
   Chorismate -> Isochorismate  (cytosol)
   KEGG R01717

8. S-adenosyl-L-methionine:3-(all-trans-octaprenyl)benzene-1,2-diol 2-O-methyltransferase (rxn03395_c0), EC 2.1.1.222
   S-Adenosyl-L-methionine + 2-Octaprenyl-6-hydroxyphenol -> S-Adenosyl-homocysteine + H+ + 2-Octaprenyl-6-methoxyphenol  (cytosol)
   KEGG R04988

9. (1R,6R)-6-hydroxy-2-succinylcyclohexa-2,4-diene-1-carboxylate hydrolyase (2-succinylbenzoate-forming) (rxn02832_c0), EC 4.2.1.113
   SHCHC -> H2O + Succinylbenzoate  (cytosol)
   KEGG R04031

10. O-Succinylbenzoate:CoA ligase (AMP-forming) (rxn02831_c0), EC 6.2.1.26
   ATP + CoA + Succinylbenzoate -> PPi + AMP + H+ + Succinylbenzoyl-CoA  (cytosol)
   KEGG R04030

11. O-Succinylbenzoyl-CoA 1,4-dihydroxy-2-naphthoate-lyase (rxn02898_c0), EC 4.1.3.36
   Succinylbenzoyl-CoA -> CoA + 1-4-Dihydroxy-2-naphthoate  (cytosol)
   KEGG R04150